A KEGG organism pathway
Organism: Nocardia brasiliensis (Prokaryotes > Bacteria > Actinomycetota > Nocardia)
The steps and any description are KEGG's general ones. This genome's genes are matched to them by orthology.

## Reaction sequence 1
1. Acetyl-[acyl-carrier protein] + Malonyl-[acyl-carrier protein] => Acetoacetyl-[acp]. Acetyl-[acyl-carrier protein] + Malonyl-[acyl-carrier protein] <=> Acetoacetyl-[acp] + CO2 + Acyl-carrier protein (R04355, EC 2.3.1.179, 2.3.1.-). Catalysed by 3-oxoacyl-[acyl-carrier-protein] synthase II: O3I_006165, O3I_010625, O3I_026195, O3I_026200, O3I_026210, O3I_026235; fatty acid synthase, bacteria type: O3I_007715.
2. Acetoacetyl-[acp] => (3R)-3-Hydroxybutanoyl-[acyl-carrier protein]. (3R)-3-Hydroxybutanoyl-[acyl-carrier protein] + NADP+ <=> Acetoacetyl-[acp] + NADPH + H+ (R04533, EC 1.1.1.100, 2.3.1.-). Catalysed by 3-oxoacyl-[acyl-carrier protein] reductase: O3I_001715, O3I_002655, O3I_002785, O3I_007150, O3I_014140, O3I_015135, O3I_017860, O3I_019170, O3I_026000, O3I_026260, O3I_029595, O3I_030875, O3I_032655, O3I_033315, fabG (O3I_040665); fatty acid synthase, bacteria type: O3I_007715.
3. (3R)-3-Hydroxybutanoyl-[acyl-carrier protein] => But-2-enoyl-[acyl-carrier protein]. (3R)-3-Hydroxybutanoyl-[acyl-carrier protein] <=> But-2-enoyl-[acyl-carrier protein] + H2O (R04428, EC 4.2.1.59, 2.3.1.-). Catalysed by 3-hydroxyacyl-[acyl-carrier-protein] dehydratase: O3I_026205, O3I_026230; fatty acid synthase, bacteria type: O3I_007715.
4. But-2-enoyl-[acyl-carrier protein] => Butyryl-[acp]. Butyryl-[acp] + NAD+ <=> But-2-enoyl-[acyl-carrier protein] + NADH + H+ (R04429, EC 2.3.1.-). Catalysed by fatty acid synthase, bacteria type: O3I_007715. Alternatively: Butyryl-[acp] + NADP+ <=> But-2-enoyl-[acyl-carrier protein] + NADPH + H+ (R04430, EC 1.3.1.104). Catalysed by enoyl-[acyl-carrier protein] reductase III: O3I_026240.
5. Butyryl-[acp] + Malonyl-[acyl-carrier protein] => 3-Oxohexanoyl-[acp]. Butyryl-[acp] + Malonyl-[acyl-carrier protein] <=> 3-Oxohexanoyl-[acp] + CO2 + Acyl-carrier protein (R04952, EC 2.3.1.179, 2.3.1.-). Catalysed by 3-oxoacyl-[acyl-carrier-protein] synthase II: O3I_006165, O3I_010625, O3I_026195, O3I_026200, O3I_026210, O3I_026235; fatty acid synthase, bacteria type: O3I_007715.
6. 3-Oxohexanoyl-[acp] => (3R)-3-Hydroxyhexanoyl-[acyl-carrier protein]. (3R)-3-Hydroxyhexanoyl-[acyl-carrier protein] + NADP+ <=> 3-Oxohexanoyl-[acp] + NADPH + H+ (R04953, EC 1.1.1.100, 2.3.1.-). Catalysed by 3-oxoacyl-[acyl-carrier protein] reductase: O3I_001715, O3I_002655, O3I_002785, O3I_007150, O3I_014140, O3I_015135, O3I_017860, O3I_019170, O3I_026000, O3I_026260, O3I_029595, O3I_030875, O3I_032655, O3I_033315, fabG; fatty acid synthase, bacteria type: O3I_007715.
7. (3R)-3-Hydroxyhexanoyl-[acyl-carrier protein] => trans-Hex-2-enoyl-[acp]. (3R)-3-Hydroxyhexanoyl-[acyl-carrier protein] <=> trans-Hex-2-enoyl-[acp] + H2O (R04954, EC 4.2.1.59, 2.3.1.-). Catalysed by 3-hydroxyacyl-[acyl-carrier-protein] dehydratase: O3I_026205, O3I_026230; fatty acid synthase, bacteria type: O3I_007715.
8. trans-Hex-2-enoyl-[acp] => Hexanoyl-[acp]. Hexanoyl-[acp] + NAD+ <=> trans-Hex-2-enoyl-[acp] + NADH + H+ (R04955, EC 2.3.1.-). Catalysed by fatty acid synthase, bacteria type: O3I_007715. Alternatively: Hexanoyl-[acp] + NADP+ <=> trans-Hex-2-enoyl-[acp] + NADPH + H+ (R04956, EC 1.3.1.104). Catalysed by enoyl-[acyl-carrier protein] reductase III: O3I_026240.
9. Hexanoyl-[acp] + Malonyl-[acyl-carrier protein] => 3-Oxooctanoyl-[acp]. Hexanoyl-[acp] + Malonyl-[acyl-carrier protein] <=> 3-Oxooctanoyl-[acp] + CO2 + Acyl-carrier protein (R04957, EC 2.3.1.179, 2.3.1.-). Catalysed by 3-oxoacyl-[acyl-carrier-protein] synthase II: O3I_006165, O3I_010625, O3I_026195, O3I_026200, O3I_026210, O3I_026235; fatty acid synthase, bacteria type: O3I_007715.
10. 3-Oxooctanoyl-[acp] => (3R)-3-Hydroxyoctanoyl-[acyl-carrier protein]. (3R)-3-Hydroxyoctanoyl-[acyl-carrier protein] + NADP+ <=> 3-Oxooctanoyl-[acp] + NADPH + H+ (R04536, EC 1.1.1.100, 2.3.1.-). Catalysed by 3-oxoacyl-[acyl-carrier protein] reductase: O3I_001715, O3I_002655, O3I_002785, O3I_007150, O3I_014140, O3I_015135, O3I_017860, O3I_019170, O3I_026000, O3I_026260, O3I_029595, O3I_030875, O3I_032655, O3I_033315, fabG; fatty acid synthase, bacteria type: O3I_007715.
11. (3R)-3-Hydroxyoctanoyl-[acyl-carrier protein] => trans-Oct-2-enoyl-[acp]. (3R)-3-Hydroxyoctanoyl-[acyl-carrier protein] <=> trans-Oct-2-enoyl-[acp] + H2O (R04537, EC 4.2.1.59, 2.3.1.-). Catalysed by 3-hydroxyacyl-[acyl-carrier-protein] dehydratase: O3I_026205, O3I_026230; fatty acid synthase, bacteria type: O3I_007715.
12. trans-Oct-2-enoyl-[acp] => Octanoyl-[acp]. Octanoyl-[acp] + NAD+ <=> trans-Oct-2-enoyl-[acp] + NADH + H+ (R04958, EC 2.3.1.-). Catalysed by fatty acid synthase, bacteria type: O3I_007715. Alternatively: Octanoyl-[acp] + NADP+ <=> trans-Oct-2-enoyl-[acp] + NADPH + H+ (R04959, EC 1.3.1.104). Catalysed by enoyl-[acyl-carrier protein] reductase III: O3I_026240.
13. Octanoyl-[acp] + Malonyl-[acyl-carrier protein] => 3-Oxodecanoyl-[acp]. Octanoyl-[acp] + Malonyl-[acyl-carrier protein] <=> 3-Oxodecanoyl-[acp] + CO2 + Acyl-carrier protein (R04960, EC 2.3.1.179, 2.3.1.-). Catalysed by 3-oxoacyl-[acyl-carrier-protein] synthase II: O3I_006165, O3I_010625, O3I_026195, O3I_026200, O3I_026210, O3I_026235; fatty acid synthase, bacteria type: O3I_007715.
14. 3-Oxodecanoyl-[acp] => (3R)-3-Hydroxydecanoyl-[acyl-carrier protein]. (3R)-3-Hydroxydecanoyl-[acyl-carrier protein] + NADP+ <=> 3-Oxodecanoyl-[acp] + NADPH (R04534, EC 1.1.1.100, 2.3.1.-). Catalysed by 3-oxoacyl-[acyl-carrier protein] reductase: O3I_001715, O3I_002655, O3I_002785, O3I_007150, O3I_014140, O3I_015135, O3I_017860, O3I_019170, O3I_026000, O3I_026260, O3I_029595, O3I_030875, O3I_032655, O3I_033315, fabG; fatty acid synthase, bacteria type: O3I_007715.
15. (3R)-3-Hydroxydecanoyl-[acyl-carrier protein] => trans-Dec-2-enoyl-[acp]. (3R)-3-Hydroxydecanoyl-[acyl-carrier protein] <=> trans-Dec-2-enoyl-[acp] + H2O (R04535, EC 4.2.1.59, 2.3.1.-). Catalysed by 3-hydroxyacyl-[acyl-carrier-protein] dehydratase: O3I_026205, O3I_026230; fatty acid synthase, bacteria type: O3I_007715.
16. trans-Dec-2-enoyl-[acp] => Decanoyl-[acp]. Decanoyl-[acp] + NAD+ <=> trans-Dec-2-enoyl-[acp] + NADH + H+ (R04961, EC 2.3.1.-). Catalysed by fatty acid synthase, bacteria type: O3I_007715. Alternatively: Decanoyl-[acp] + NADP+ <=> trans-Dec-2-enoyl-[acp] + NADPH + H+ (R04962, EC 1.3.1.104). Catalysed by enoyl-[acyl-carrier protein] reductase III: O3I_026240.
17. Decanoyl-[acp] + Malonyl-[acyl-carrier protein] => 3-Oxododecanoyl-[acp]. Decanoyl-[acp] + Malonyl-[acyl-carrier protein] <=> 3-Oxododecanoyl-[acp] + CO2 + Acyl-carrier protein (R04963, EC 2.3.1.179, 2.3.1.-). Catalysed by 3-oxoacyl-[acyl-carrier-protein] synthase II: O3I_006165, O3I_010625, O3I_026195, O3I_026200, O3I_026210, O3I_026235; fatty acid synthase, bacteria type: O3I_007715.
18. 3-Oxododecanoyl-[acp] => (3R)-3-Hydroxydodecanoyl-[acyl-carrier protein]. (3R)-3-Hydroxydodecanoyl-[acyl-carrier protein] + NADP+ <=> 3-Oxododecanoyl-[acp] + NADPH + H+ (R04964, EC 1.1.1.100, 2.3.1.-). Catalysed by 3-oxoacyl-[acyl-carrier protein] reductase: O3I_001715, O3I_002655, O3I_002785, O3I_007150, O3I_014140, O3I_015135, O3I_017860, O3I_019170, O3I_026000, O3I_026260, O3I_029595, O3I_030875, O3I_032655, O3I_033315, fabG; fatty acid synthase, bacteria type: O3I_007715.
19. (3R)-3-Hydroxydodecanoyl-[acyl-carrier protein] => trans-Dodec-2-enoyl-[acp]. (3R)-3-Hydroxydodecanoyl-[acyl-carrier protein] <=> trans-Dodec-2-enoyl-[acp] + H2O (R04965, EC 4.2.1.59, 2.3.1.-). Catalysed by 3-hydroxyacyl-[acyl-carrier-protein] dehydratase: O3I_026205, O3I_026230; fatty acid synthase, bacteria type: O3I_007715.
20. trans-Dodec-2-enoyl-[acp] => Dodecanoyl-[acyl-carrier protein]. Dodecanoyl-[acyl-carrier protein] + NAD+ <=> trans-Dodec-2-enoyl-[acp] + NADH + H+ (R04724, EC 2.3.1.-). Catalysed by fatty acid synthase, bacteria type: O3I_007715. Alternatively: Dodecanoyl-[acyl-carrier protein] + NADP+ <=> trans-Dodec-2-enoyl-[acp] + NADPH + H+ (R04725, EC 1.3.1.104). Catalysed by enoyl-[acyl-carrier protein] reductase III: O3I_026240.
21. Dodecanoyl-[acyl-carrier protein] + Malonyl-[acyl-carrier protein] => 3-Oxotetradecanoyl-[acp]. Dodecanoyl-[acyl-carrier protein] + Malonyl-[acyl-carrier protein] <=> 3-Oxotetradecanoyl-[acp] + CO2 + Acyl-carrier protein (R04726, EC 2.3.1.179, 2.3.1.-). Catalysed by 3-oxoacyl-[acyl-carrier-protein] synthase II: O3I_006165, O3I_010625, O3I_026195, O3I_026200, O3I_026210, O3I_026235; fatty acid synthase, bacteria type: O3I_007715.
22. 3-Oxotetradecanoyl-[acp] => (3R)-3-Hydroxytetradecanoyl-[acyl-carrier protein]. (3R)-3-Hydroxytetradecanoyl-[acyl-carrier protein] + NADP+ <=> 3-Oxotetradecanoyl-[acp] + NADPH + H+ (R04566, EC 1.1.1.100, 2.3.1.-). Catalysed by 3-oxoacyl-[acyl-carrier protein] reductase: O3I_001715, O3I_002655, O3I_002785, O3I_007150, O3I_014140, O3I_015135, O3I_017860, O3I_019170, O3I_026000, O3I_026260, O3I_029595, O3I_030875, O3I_032655, O3I_033315, fabG; fatty acid synthase, bacteria type: O3I_007715.
23. (3R)-3-Hydroxytetradecanoyl-[acyl-carrier protein] => trans-Tetradec-2-enoyl-[acp]. (3R)-3-Hydroxytetradecanoyl-[acyl-carrier protein] <=> trans-Tetradec-2-enoyl-[acp] + H2O (R04568, EC 4.2.1.59, 2.3.1.-). Catalysed by 3-hydroxyacyl-[acyl-carrier-protein] dehydratase: O3I_026205, O3I_026230; fatty acid synthase, bacteria type: O3I_007715.
24. trans-Tetradec-2-enoyl-[acp] => Tetradecanoyl-[acp]. Tetradecanoyl-[acp] + NAD+ <=> trans-Tetradec-2-enoyl-[acp] + NADH + H+ (R04966, EC 2.3.1.-). Catalysed by fatty acid synthase, bacteria type: O3I_007715. Alternatively: Tetradecanoyl-[acp] + NADP+ <=> trans-Tetradec-2-enoyl-[acp] + NADPH + H+ (R04967, EC 1.3.1.104). Catalysed by enoyl-[acyl-carrier protein] reductase III: O3I_026240.
25. Tetradecanoyl-[acp] + Malonyl-[acyl-carrier protein] => 3-Oxohexadecanoyl-[acp]. Tetradecanoyl-[acp] + Malonyl-[acyl-carrier protein] <=> 3-Oxohexadecanoyl-[acp] + CO2 + Acyl-carrier protein (R04968, EC 2.3.1.179, 2.3.1.-). Catalysed by 3-oxoacyl-[acyl-carrier-protein] synthase II: O3I_006165, O3I_010625, O3I_026195, O3I_026200, O3I_026210, O3I_026235; fatty acid synthase, bacteria type: O3I_007715.
26. 3-Oxohexadecanoyl-[acp] => (3R)-3-Hydroxypalmitoyl-[acyl-carrier protein]. (3R)-3-Hydroxypalmitoyl-[acyl-carrier protein] + NADP+ <=> 3-Oxohexadecanoyl-[acp] + NADPH + H+ (R04543, EC 1.1.1.100, 2.3.1.-). Catalysed by 3-oxoacyl-[acyl-carrier protein] reductase: O3I_001715, O3I_002655, O3I_002785, O3I_007150, O3I_014140, O3I_015135, O3I_017860, O3I_019170, O3I_026000, O3I_026260, O3I_029595, O3I_030875, O3I_032655, O3I_033315, fabG; fatty acid synthase, bacteria type: O3I_007715.
27. (3R)-3-Hydroxypalmitoyl-[acyl-carrier protein] => trans-Hexadec-2-enoyl-[acp]. (3R)-3-Hydroxypalmitoyl-[acyl-carrier protein] <=> trans-Hexadec-2-enoyl-[acp] + H2O (R04544, EC 4.2.1.59, 2.3.1.-). Catalysed by 3-hydroxyacyl-[acyl-carrier-protein] dehydratase: O3I_026205, O3I_026230; fatty acid synthase, bacteria type: O3I_007715.
28. trans-Hexadec-2-enoyl-[acp] => Hexadecanoyl-[acp]. Hexadecanoyl-[acp] + NAD+ <=> trans-Hexadec-2-enoyl-[acp] + NADH + H+ (R04969, EC 2.3.1.-). Catalysed by fatty acid synthase, bacteria type: O3I_007715. Alternatively: Hexadecanoyl-[acp] + NADP+ <=> trans-Hexadec-2-enoyl-[acp] + NADPH + H+ (R04970, EC 1.3.1.104). Catalysed by enoyl-[acyl-carrier protein] reductase III: O3I_026240.

## Reaction sequence 2 (genes listed for only part of it)
1. Palmitoyl-CoA => trans-Hexadec-2-enoyl-CoA. Palmitoyl-CoA + FAD <=> trans-Hexadec-2-enoyl-CoA + FADH2 (R01279, EC 1.3.3.6, 1.3.8.7, 1.3.8.8). Catalysed by acyl-CoA oxidase: O3I_017835, O3I_022680, O3I_024075, O3I_024515; acyl-CoA dehydrogenase: O3I_000075, O3I_002490, O3I_003930, O3I_015340, O3I_016640, O3I_017970, O3I_019270, O3I_019800, O3I_030570, O3I_034225, O3I_039735, O3I_039990; long-chain-acyl-CoA dehydrogenase: O3I_015540, O3I_029915.
2. trans-Hexadec-2-enoyl-CoA <=> (S)-3-Hydroxyhexadecanoyl-CoA. (S)-3-Hydroxyhexadecanoyl-CoA <=> trans-Hexadec-2-enoyl-CoA + H2O (R04738, EC 4.2.1.17). Catalysed by enoyl-CoA hydratase: O3I_006115, O3I_029395, O3I_032210; 3-hydroxyacyl-CoA dehydrogenase / enoyl-CoA hydratase / 3-hydroxybutyryl-CoA epimerase: O3I_001385, O3I_003940.
3. (S)-3-Hydroxyhexadecanoyl-CoA <=> 3-Oxopalmitoyl-CoA. (S)-3-Hydroxyhexadecanoyl-CoA + NAD+ <=> 3-Oxopalmitoyl-CoA + NADH + H+ (R04737, EC 1.1.1.35). Catalysed by 3-hydroxyacyl-CoA dehydrogenase / enoyl-CoA hydratase / 3-hydroxybutyryl-CoA epimerase: O3I_001385, O3I_003940.
4. 3-Oxopalmitoyl-CoA <=> Tetradecanoyl-CoA + Acetyl-CoA. Tetradecanoyl-CoA + Acetyl-CoA <=> CoA + 3-Oxopalmitoyl-CoA (R03991, EC 2.3.1.16). Catalysed by acetyl-CoA acyltransferase: O3I_002800, O3I_002865, O3I_003405, O3I_005245, O3I_032645, O3I_035060, O3I_041190.
5. Tetradecanoyl-CoA => trans-Tetradec-2-enoyl-CoA. Tetradecanoyl-CoA + FAD <=> trans-Tetradec-2-enoyl-CoA + FADH2 (R03990, EC 1.3.3.6, 1.3.8.7, 1.3.8.8). Catalysed by acyl-CoA oxidase: O3I_017835, O3I_022680, O3I_024075, O3I_024515; acyl-CoA dehydrogenase: O3I_000075, O3I_002490, O3I_003930, O3I_015340, O3I_016640, O3I_017970, O3I_019270, O3I_019800, O3I_030570, O3I_034225, O3I_039735, O3I_039990; long-chain-acyl-CoA dehydrogenase: O3I_015540, O3I_029915.
6. trans-Tetradec-2-enoyl-CoA <=> (S)-3-Hydroxytetradecanoyl-CoA. (S)-3-Hydroxytetradecanoyl-CoA <=> trans-Tetradec-2-enoyl-CoA + H2O (R04740, EC 4.2.1.17). Catalysed by enoyl-CoA hydratase: O3I_006115, O3I_029395, O3I_032210; 3-hydroxyacyl-CoA dehydrogenase / enoyl-CoA hydratase / 3-hydroxybutyryl-CoA epimerase: O3I_001385, O3I_003940.
7. (S)-3-Hydroxytetradecanoyl-CoA <=> 3-Oxotetradecanoyl-CoA. (S)-3-Hydroxytetradecanoyl-CoA + NAD+ <=> 3-Oxotetradecanoyl-CoA + NADH (R04739, EC 1.1.1.35). Catalysed by 3-hydroxyacyl-CoA dehydrogenase / enoyl-CoA hydratase / 3-hydroxybutyryl-CoA epimerase: O3I_001385, O3I_003940.
8. 3-Oxotetradecanoyl-CoA <=> Lauroyl-CoA + Acetyl-CoA. Lauroyl-CoA + Acetyl-CoA <=> CoA + 3-Oxotetradecanoyl-CoA (R03858, EC 2.3.1.16). Catalysed by acetyl-CoA acyltransferase: O3I_002800, O3I_002865, O3I_003405, O3I_005245, O3I_032645, O3I_035060, O3I_041190.
9. Lauroyl-CoA => 2-trans-Dodecenoyl-CoA. Lauroyl-CoA + FAD <=> 2-trans-Dodecenoyl-CoA + FADH2 (R03857, EC 1.3.3.6, 1.3.8.7, 1.3.8.8). Catalysed by acyl-CoA oxidase: O3I_017835, O3I_022680, O3I_024075, O3I_024515; acyl-CoA dehydrogenase: O3I_000075, O3I_002490, O3I_003930, O3I_015340, O3I_016640, O3I_017970, O3I_019270, O3I_019800, O3I_030570, O3I_034225, O3I_039735, O3I_039990; long-chain-acyl-CoA dehydrogenase: O3I_015540, O3I_029915.
10. 2-trans-Dodecenoyl-CoA <=> (S)-3-Hydroxydodecanoyl-CoA. (S)-3-Hydroxydodecanoyl-CoA <=> 2-trans-Dodecenoyl-CoA + H2O (R04170, EC 4.2.1.17). Catalysed by enoyl-CoA hydratase: O3I_006115, O3I_029395, O3I_032210; 3-hydroxyacyl-CoA dehydrogenase / enoyl-CoA hydratase / 3-hydroxybutyryl-CoA epimerase: O3I_001385, O3I_003940.
11. (S)-3-Hydroxydodecanoyl-CoA <=> 3-Oxododecanoyl-CoA. (S)-3-Hydroxydodecanoyl-CoA + NAD+ <=> 3-Oxododecanoyl-CoA + NADH + H+ (R04741, EC 1.1.1.35). Catalysed by 3-hydroxyacyl-CoA dehydrogenase / enoyl-CoA hydratase / 3-hydroxybutyryl-CoA epimerase: O3I_001385, O3I_003940.
12. 3-Oxododecanoyl-CoA <=> Decanoyl-CoA + Acetyl-CoA. Decanoyl-CoA + Acetyl-CoA <=> CoA + 3-Oxododecanoyl-CoA (R04742, EC 2.3.1.16). Catalysed by acetyl-CoA acyltransferase: O3I_002800, O3I_002865, O3I_003405, O3I_005245, O3I_032645, O3I_035060, O3I_041190.
13. Decanoyl-CoA => trans-Dec-2-enoyl-CoA. Decanoyl-CoA + FAD <=> trans-Dec-2-enoyl-CoA + FADH2 (R04754, EC 1.3.3.6, 1.3.8.7, 1.3.8.8). Catalysed by acyl-CoA oxidase: O3I_017835, O3I_022680, O3I_024075, O3I_024515; acyl-CoA dehydrogenase: O3I_000075, O3I_002490, O3I_003930, O3I_015340, O3I_016640, O3I_017970, O3I_019270, O3I_019800, O3I_030570, O3I_034225, O3I_039735, O3I_039990; long-chain-acyl-CoA dehydrogenase: O3I_015540, O3I_029915.
14. trans-Dec-2-enoyl-CoA <=> (S)-Hydroxydecanoyl-CoA. (S)-Hydroxydecanoyl-CoA <=> trans-Dec-2-enoyl-CoA + H2O (R04744, EC 4.2.1.17). Catalysed by enoyl-CoA hydratase: O3I_006115, O3I_029395, O3I_032210; 3-hydroxyacyl-CoA dehydrogenase / enoyl-CoA hydratase / 3-hydroxybutyryl-CoA epimerase: O3I_001385, O3I_003940.
15. (S)-Hydroxydecanoyl-CoA <=> 3-Oxodecanoyl-CoA. Reaction R04743. No gene is listed for this step.
16. 3-Oxodecanoyl-CoA <=> Octanoyl-CoA + Acetyl-CoA. Octanoyl-CoA + Acetyl-CoA <=> CoA + 3-Oxodecanoyl-CoA (R03778, EC 2.3.1.16). Catalysed by acetyl-CoA acyltransferase: O3I_002800, O3I_002865, O3I_003405, O3I_005245, O3I_032645, O3I_035060, O3I_041190.
17. Octanoyl-CoA => trans-Oct-2-enoyl-CoA. Octanoyl-CoA + FAD <=> trans-Oct-2-enoyl-CoA + FADH2 (R03777, EC 1.3.3.6, 1.3.8.7, 1.3.8.8). Catalysed by acyl-CoA oxidase: O3I_017835, O3I_022680, O3I_024075, O3I_024515; acyl-CoA dehydrogenase: O3I_000075, O3I_002490, O3I_003930, O3I_015340, O3I_016640, O3I_017970, O3I_019270, O3I_019800, O3I_030570, O3I_034225, O3I_039735, O3I_039990; long-chain-acyl-CoA dehydrogenase: O3I_015540, O3I_029915.
18. trans-Oct-2-enoyl-CoA <=> (S)-3-Hydroxyoctanoyl-CoA. (S)-3-Hydroxyoctanoyl-CoA <=> trans-Oct-2-enoyl-CoA + H2O (R04746, EC 4.2.1.17). Catalysed by enoyl-CoA hydratase: O3I_006115, O3I_029395, O3I_032210; 3-hydroxyacyl-CoA dehydrogenase / enoyl-CoA hydratase / 3-hydroxybutyryl-CoA epimerase: O3I_001385, O3I_003940.
19. (S)-3-Hydroxyoctanoyl-CoA <=> 3-Oxooctanoyl-CoA. (S)-3-Hydroxyoctanoyl-CoA + NAD+ <=> 3-Oxooctanoyl-CoA + NADH + H+ (R04745, EC 1.1.1.35). Catalysed by 3-hydroxyacyl-CoA dehydrogenase / enoyl-CoA hydratase / 3-hydroxybutyryl-CoA epimerase: O3I_001385, O3I_003940.
20. 3-Oxooctanoyl-CoA <=> Hexanoyl-CoA + Acetyl-CoA. Hexanoyl-CoA + Acetyl-CoA <=> CoA + 3-Oxooctanoyl-CoA (R04747, EC 2.3.1.16). Catalysed by acetyl-CoA acyltransferase: O3I_002800, O3I_002865, O3I_003405, O3I_005245, O3I_032645, O3I_035060, O3I_041190.
21. Hexanoyl-CoA => trans-Hex-2-enoyl-CoA. Hexanoyl-CoA + FAD <=> trans-Hex-2-enoyl-CoA + FADH2 (R04751, EC 1.3.3.6, 1.3.8.7, 1.3.8.8). Catalysed by acyl-CoA oxidase: O3I_017835, O3I_022680, O3I_024075, O3I_024515; acyl-CoA dehydrogenase: O3I_000075, O3I_002490, O3I_003930, O3I_015340, O3I_016640, O3I_017970, O3I_019270, O3I_019800, O3I_030570, O3I_034225, O3I_039735, O3I_039990; long-chain-acyl-CoA dehydrogenase: O3I_015540, O3I_029915.
22. trans-Hex-2-enoyl-CoA <=> (S)-Hydroxyhexanoyl-CoA. (S)-Hydroxyhexanoyl-CoA <=> trans-Hex-2-enoyl-CoA + H2O (R04749, EC 4.2.1.17). Catalysed by enoyl-CoA hydratase: O3I_006115, O3I_029395, O3I_032210; 3-hydroxyacyl-CoA dehydrogenase / enoyl-CoA hydratase / 3-hydroxybutyryl-CoA epimerase: O3I_001385, O3I_003940.
23. (S)-Hydroxyhexanoyl-CoA <=> 3-Oxohexanoyl-CoA. (S)-Hydroxyhexanoyl-CoA + NAD+ <=> 3-Oxohexanoyl-CoA + NADH + H+ (R04748, EC 1.1.1.35). Catalysed by 3-hydroxyacyl-CoA dehydrogenase / enoyl-CoA hydratase / 3-hydroxybutyryl-CoA epimerase: O3I_001385, O3I_003940.
24. 3-Oxohexanoyl-CoA <=> Butanoyl-CoA + Acetyl-CoA. Acetyl-CoA + Butanoyl-CoA <=> CoA + 3-Oxohexanoyl-CoA (R01177, EC 2.3.1.16, 2.3.1.9). Catalysed by acetyl-CoA C-acetyltransferase: O3I_001380, O3I_002800, O3I_002865, O3I_002885, O3I_003935, O3I_006345, O3I_014020, O3I_014030, O3I_014315, O3I_036515, O3I_040580, O3I_040660, O3I_041725; acetyl-CoA acyltransferase: O3I_002800, O3I_002865, O3I_003405, O3I_005245, O3I_032645, O3I_035060, O3I_041190.
25. Butanoyl-CoA <=> Crotonoyl-CoA. Butanoyl-CoA + FAD <=> FADH2 + Crotonoyl-CoA (R01175, EC 1.3.3.6, 1.3.8.7). Catalysed by acyl-CoA oxidase: O3I_017835, O3I_022680, O3I_024075, O3I_024515; acyl-CoA dehydrogenase: O3I_000075, O3I_002490, O3I_003930, O3I_015340, O3I_016640, O3I_017970, O3I_019270, O3I_019800, O3I_030570, O3I_034225, O3I_039735, O3I_039990.
26. Crotonoyl-CoA <=> (S)-3-Hydroxybutanoyl-CoA. (S)-3-Hydroxybutanoyl-CoA <=> Crotonoyl-CoA + H2O (R03026, EC 4.2.1.17). Catalysed by enoyl-CoA hydratase: O3I_006115, O3I_029395, O3I_032210; 3-hydroxyacyl-CoA dehydrogenase / enoyl-CoA hydratase / 3-hydroxybutyryl-CoA epimerase: O3I_001385, O3I_003940.
27. (S)-3-Hydroxybutanoyl-CoA <=> Acetoacetyl-CoA. (S)-3-Hydroxybutanoyl-CoA + NAD+ <=> Acetoacetyl-CoA + NADH + H+ (R01975, EC 1.1.1.35). Catalysed by 3-hydroxyacyl-CoA dehydrogenase / enoyl-CoA hydratase / 3-hydroxybutyryl-CoA epimerase: O3I_001385, O3I_003940.
28. Acetoacetyl-CoA <=> Acetyl-CoA. 2 Acetyl-CoA <=> CoA + Acetoacetyl-CoA (R00238, EC 2.3.1.16, 2.3.1.9). Catalysed by acetyl-CoA C-acetyltransferase: O3I_001380, O3I_002800, O3I_002865, O3I_002885, O3I_003935, O3I_006345, O3I_014020, O3I_014030, O3I_014315, O3I_036515, O3I_040580, O3I_040660, O3I_041725; acetyl-CoA acyltransferase: O3I_002800, O3I_002865, O3I_003405, O3I_005245, O3I_032645, O3I_035060, O3I_041190.

## Reaction sequence 3
1. Acetyl-CoA => Malonyl-CoA. ATP + Acetyl-CoA + HCO3- <=> ADP + Orthophosphate + Malonyl-CoA (R00742, EC 6.4.1.2). Catalysed by acetyl-CoA carboxylase biotin carboxyl carrier protein: O3I_034950; acetyl-CoA/propionyl-CoA/long-chain acyl-CoA carboxylase, biotin carboxylase, biotin carboxyl carrier protein: O3I_005780; acetyl-CoA/propionyl-CoA carboxylase carboxyl transferase subunit: O3I_010910.
2. Malonyl-CoA => Malonyl-[acyl-carrier protein]. Malonyl-CoA + Acyl-carrier protein <=> CoA + Malonyl-[acyl-carrier protein] (R01626, EC 2.3.1.39, 2.3.1.-). Catalysed by [acyl-carrier-protein] S-malonyltransferase: O3I_010895, O3I_026155; fatty acid synthase, bacteria type: O3I_007715.
3. From the substrate of step 1: Acetyl-CoA => Acetyl-[acyl-carrier protein]. Acetyl-CoA + Acyl-carrier protein <=> CoA + Acetyl-[acyl-carrier protein] (R01624, EC 2.3.1.-). Catalysed by fatty acid synthase, bacteria type: O3I_007715.
4. Acetyl-[acyl-carrier protein] + Malonyl-[acyl-carrier protein] => Acetoacetyl-[acp]. Reaction R04355 (O3I_006165, O3I_010625, O3I_026195, O3I_026200, O3I_026210, O3I_026235, O3I_007715), as in step 1 of reaction sequence 1.
  Alternative to steps 3-4: Acetyl-CoA + Malonyl-[acyl-carrier protein] => Acetoacetyl-[acp]. Acetyl-CoA + Malonyl-[acyl-carrier protein] <=> Acetoacetyl-[acp] + CoA + CO2 (R10707, EC 2.3.1.180). Catalysed by 3-oxoacyl-[acyl-carrier-protein] synthase III: O3I_007415, O3I_008755, O3I_008760, O3I_010635, O3I_010645, O3I_016755, O3I_016760, O3I_017175, O3I_022810, O3I_027195, O3I_029075, O3I_041045.

## Further reactions
  (6Z,9Z,12Z,15Z,18Z,21Z)-Tetracosahexaenoyl-CoA => (2E,6Z,9Z,12Z,15Z,18Z,21Z)-Tetracosaheptaenoyl-CoA. (6Z,9Z,12Z,15Z,18Z,21Z)-Tetracosahexaenoyl-CoA + Oxygen <=> (2E,6Z,9Z,12Z,15Z,18Z,21Z)-Tetracosaheptaenoyl-CoA + Hydrogen peroxide (R07934, EC 1.3.3.6). Catalysed by acyl-CoA oxidase: O3I_017835, O3I_022680, O3I_024075, O3I_024515.
  (6Z,9Z,12Z,15Z,18Z)-Tetracosapentaenoyl-CoA => (2E,6Z,9Z,12Z,15Z,18Z)-Tetracosahexaenoyl-CoA. (6Z,9Z,12Z,15Z,18Z)-Tetracosapentaenoyl-CoA + Oxygen <=> (2E,6Z,9Z,12Z,15Z,18Z)-Tetracosahexaenoyl-CoA + Hydrogen peroxide (R07950, EC 1.3.3.6). Catalysed by acyl-CoA oxidase: O3I_017835, O3I_022680, O3I_024075, O3I_024515.
  Hexadecanoic acid => Palmitoyl-CoA. ATP + Hexadecanoic acid + CoA <=> AMP + Palmitoyl-CoA + Diphosphate (R01280, EC 6.2.1.3). Catalysed by long-chain-fatty-acid---CoA ligase: O3I_002905, O3I_016560, O3I_016855, O3I_022430, O3I_035605.
  Hexadecanoyl-[acp] => 3-Oxostearoyl-[acp]. Hexadecanoyl-[acp] + Malonyl-[acyl-carrier protein] <=> 3-Oxostearoyl-[acp] + Acyl-carrier protein + CO2 (R07762, EC 2.3.1.179, 2.3.1.-). Catalysed by 3-oxoacyl-[acyl-carrier-protein] synthase II: O3I_006165, O3I_010625, O3I_026195, O3I_026200, O3I_026210, O3I_026235; fatty acid synthase, bacteria type: O3I_007715.
  3-Oxostearoyl-[acp] => (3R)-3-Hydroxyoctadecanoyl-[acyl-carrier protein]. 3-Oxostearoyl-[acp] + NADPH + H+ <=> (3R)-3-Hydroxyoctadecanoyl-[acyl-carrier protein] + NADP+ (R07763, EC 1.1.1.100, 2.3.1.-). Catalysed by 3-oxoacyl-[acyl-carrier protein] reductase: O3I_001715, O3I_002655, O3I_002785, O3I_007150, O3I_014140, O3I_015135, O3I_017860, O3I_019170, O3I_026000, O3I_026260, O3I_029595, O3I_030875, O3I_032655, O3I_033315, fabG; fatty acid synthase, bacteria type: O3I_007715.
  (3R)-3-Hydroxyoctadecanoyl-[acyl-carrier protein] => (2E)-Octadecenoyl-[acp]. (3R)-3-Hydroxyoctadecanoyl-[acyl-carrier protein] <=> (2E)-Octadecenoyl-[acp] + H2O (R07764, EC 2.3.1.-). Catalysed by 3-hydroxyacyl-[acyl-carrier-protein] dehydratase: O3I_026205, O3I_026230; fatty acid synthase, bacteria type: O3I_007715.
  (2E)-Octadecenoyl-[acp] => Octadecanoyl-[acyl-carrier protein]. (2E)-Octadecenoyl-[acp] + NADH + H+ <=> Octadecanoyl-[acyl-carrier protein] + NAD+ (R07765, EC 2.3.1.-). Catalysed by fatty acid synthase, bacteria type: O3I_007715.
  Links Octadecanoyl-[acyl-carrier protein] and Oleoyl-[acyl-carrier protein]. Octadecanoyl-[acyl-carrier protein] + 2 Reduced ferredoxin + Oxygen + 2 H+ <=> Oleoyl-[acyl-carrier protein] + 2 Oxidized ferredoxin + 2 H2O (R03370, EC 1.14.19.2). Catalysed by acyl-[acyl-carrier protein] desaturase: O3I_003425, O3I_016360, O3I_016590, O3I_020015, O3I_022675, O3I_029895, O3I_036245.
  Hexadecanoyl-[acp] => Palmitoyl-CoA. Hexadecanoyl-[acp] + CoA <=> Palmitoyl-CoA + Acyl-carrier protein (R10700, EC 2.3.1.-). Catalysed by fatty acid synthase, bacteria type: O3I_007715.
  Links Stearoyl-CoA and Oleoyl-CoA. Stearoyl-CoA + 2 Ferrocytochrome b5 + Oxygen + 2 H+ <=> Oleoyl-CoA + 2 Ferricytochrome b5 + 2 H2O (R02222, EC 1.14.19.1). Catalysed by stearoyl-CoA desaturase (Delta-9 desaturase): O3I_029100.
  Links Stearoyl-CoA and Oleoyl-CoA. Stearoyl-CoA + NADPH + H+ + Oxygen <=> Oleoyl-CoA + NADP+ + 2 H2O (R12048, EC 1.14.19.-). Catalysed by NADPH-dependent stearoyl-CoA 9-desaturase: O3I_007130, O3I_008175, O3I_035030, O3I_035040; stearoyl-CoA 9-desaturase NADPH oxidoreductase: O3I_008170, O3I_035025.

This pathway is Fatty acid metabolism - Nocardia brasiliensis.
KEGG pathway nbr01212
Class: Pathway map

## Modules complete in this genome
  beta-Oxidation, acyl-CoA synthesis (M00086)
  Fatty acid biosynthesis, initiation (M00082)
  Fatty acid biosynthesis, elongation (M00083)
  beta-Oxidation (M00087)
